One subsystem of Path2Models BMID000000140995, a genome-scale metabolic model of Caldicellulosiruptor bescii (strain ATCC BAA-1888 / DSM 6725 / Z-1320): 15 reactions and 16 genes.
The model assigns no subsystems; reactions are grouped by the KEGG pathway of their KEGG reaction, so a group may be only a fragment of its pathway. Arrows are two-way because the pipeline did not curate directions.

- H(+) + [Dihydrolipoyllysine-residue (2-methylpropanoyl)transferase] S-(2-methylpropanoyl)dihydrolipoyllysine + Thiamine diphosphate ⇌ 2-Methyl-1-hydroxypropyl-TPP + Enzyme N6-(lipoyl)lysine in the intracellular. R07600 (EC 1.2.4.4), encoded by ATHE_RS03505 [Athe_0704]. KEGG R07600.
- 2 H(+) + 3-methyl-2-oxobutanoate + Thiamine diphosphate ⇌ CO(2) + 2-Methyl-1-hydroxypropyl-TPP in the intracellular. R07599 (EC 1.2.4.4), encoded by ATHE_RS03505 [Athe_0704]. KEGG R07599.
- 2 H(+) + (S)-3-methyl-2-oxovalerate + Thiamine diphosphate ⇌ CO(2) + 2-Methyl-1-hydroxybutyl-TPP in the intracellular. R07603 (EC 1.2.4.4), encoded by ATHE_RS03505 [Athe_0704] or lpdA [Athe_0703]. KEGG R07603.
- H(+) + [Dihydrolipoyllysine-residue (2-methylpropanoyl)transferase] S-(2-methylbutanoyl)dihydrolipoyllysine + Thiamine diphosphate ⇌ 2-Methyl-1-hydroxybutyl-TPP + Enzyme N6-(lipoyl)lysine in the intracellular. R07604 (EC 1.2.4.4), encoded by ATHE_RS03505 [Athe_0704] or lpdA [Athe_0703]. KEGG R07604.
- H(+) + NADH(2-) + Enzyme N6-(lipoyl)lysine ⇌ dihydrolipoylprotein + NAD(+) in the intracellular. enzyme N6-(dihydrolipoyl)lysine:NAD+ oxidoreductase (EC 1.8.1.4), encoded by lpdA [Athe_0703] or ATHE_RS05480 [Athe_1095] or ATHE_RS05485 [Athe_1096] or ATHE_RS05490 [Athe_1097] or ATHE_RS05495 [Athe_1098] or ATHE_RS03505 [Athe_0704] or ATHE_RS03495 [Athe_0702] or ATHE_RS04390 [Athe_0874] or ATHE_RS04395 [Athe_0875] or porA [Athe_0876] or ATHE_RS04405 [Athe_0877] or ATHE_RS08580 [Athe_1708] or ATHE_RS08585 [Athe_1709]. KEGG R07618.
- dihydrolipoylprotein + 2-methylbutanoyl-CoA ⇌ CoA + [Dihydrolipoyllysine-residue (2-methylpropanoyl)transferase] S-(2-methylbutanoyl)dihydrolipoyllysine in the intracellular. (S)-2-methylbutanoyl-CoA:enzyme N6-(dihydrolipoyl)lysine S-(2-methylbutanoyl)transferase (EC 2.3.1.168), encoded by lpdA [Athe_0703] or ATHE_RS03505 [Athe_0704]. KEGG R03174.
- H(+) + NADH(2-) + NH4(+) + 4-methyl-2-oxopentanoate ⇌ L-leucine zwitterion + H2O + NAD(+) in the intracellular. L-leucine:NAD+ oxidoreductase (deaminating) (EC 1.4.1.9), encoded by ilvE [Athe_0664]. KEGG R01088.
- 4-methyl-2-oxopentanoate + L-glutamate ⇌ L-leucine zwitterion + 2-oxoglutarate in the intracellular. L-Leucine:2-oxoglutarate aminotransferase (EC 2.6.1.42, 2.6.1.6, 2.6.1.67), encoded by ilvE [Athe_0664] or MetaCyc_GH8H_675_MONOMER. KEGG R01090.
- 3-methyl-2-oxobutanoate + L-glutamate ⇌ L-valine zwitterion + 2-oxoglutarate in the intracellular. L-Valine:2-oxoglutarate aminotransferase (EC 2.6.1.42, 2.6.1.6), encoded by ilvE [Athe_0664] or MetaCyc_GH8H_675_MONOMER. KEGG R01214.
- 2-oxoglutarate + L-isoleucine zwitterion ⇌ (S)-3-methyl-2-oxovalerate + L-glutamate in the intracellular. L-Isoleucine:2-oxoglutarate aminotransferase (EC 2.6.1.42, 2.6.1.67), encoded by ilvE [Athe_0664] or MetaCyc_GH8H_675_MONOMER. KEGG R02199.
- H2O + L-isoleucine zwitterion + dioxygen ⇌ NH4(+) + hydrogen peroxide + (S)-3-methyl-2-oxovalerate in the intracellular. L-Isoleucine:oxygen oxidoreductase (deaminating) (EC 1.4.3.2), encoded by ilvE [Athe_0664]. KEGG R02197.
- H(+) + NADH(2-) + NH4(+) + 3-methyl-2-oxobutanoate ⇌ L-valine zwitterion + H2O + NAD(+) in the intracellular. L-Valine:NAD+ oxidoreductase(deaminating) (EC 1.4.1.23, 1.4.1.9), encoded by ilvE [Athe_0664]. KEGG R01434.
- H(+) + [Dihydrolipoyllysine-residue (2-methylpropanoyl)transferase] S-(3-methylbutanoyl)dihydrolipoyllysine + Thiamine diphosphate ⇌ 3-Methyl-1-hydroxybutyl-TPP + Enzyme N6-(lipoyl)lysine in the intracellular. R07602 (EC 1.2.4.4), encoded by ATHE_RS03505 [Athe_0704]. KEGG R07602.
- 2 H(+) + 4-methyl-2-oxopentanoate + Thiamine diphosphate ⇌ CO(2) + 3-Methyl-1-hydroxybutyl-TPP in the intracellular. R07601 (EC 1.2.4.4), encoded by ATHE_RS03505 [Athe_0704]. KEGG R07601.
- H(+) + CO(2) + reduced ferredoxin + isobutyryl-CoA ⇌ CoA + oxidized ferredoxin + 3-methyl-2-oxobutanoate in the intracellular. 3-methyl-2-oxobutanoate:ferredoxin oxidoreductase (decarboxylating;CoA-2-methylpropanoylating) (EC 1.2.7.7), encoded by MetaCyc_GH8H_1746_MONOMER. KEGG R07160.

Genes: lpdA, ATHE_RS05480, ATHE_RS05485, ATHE_RS05490, ATHE_RS05495, ATHE_RS03505, ATHE_RS03495, ATHE_RS04390, ATHE_RS04395, porA, ATHE_RS04405, ATHE_RS08580, ATHE_RS08585, ilvE, MetaCyc_GH8H_675_MONOMER, MetaCyc_GH8H_1746_MONOMER

Subsystem: Valine, leucine and isoleucine degradation